211880.31 (emmamglass/PATHGENN): Citrate cycle (TCA cycle)
Organism: Leptospira interrogans serovar Canicola
12 reactions and 16 genes.
The model file names no subsystems; reactions are grouped by the subsystem or pathway that their identifiers have in BiGG, VMH, KEGG or MetaCyc, so a group may be only a fragment of its pathway.
Identifiers like lil:LA_1896 are KEGG genes, often of other species, which seem to stand in for this genome's matching genes.

reaction | equation | compartment | EC | gene rule | PMID
Complex_II | Succinate + Q <-> Fumarate + QH2 | cytosol | 1.3.5.1 | lil:LA_1896 or lil:LA_1897 or lil:LA_1898 or caba:SBC2_75270 | -
Fumarate Hydratase | L-Malate <-> H2O + Fumarate | cytosol | 4.2.1.2 | lil:LA_0185 | -
Malate Dehydrogenase (Nad) | L-Malate + NAD <-> NADH + Oxaloacetate + H+ | cytosol | 1.1.1.299, 1.1.1.37 | lil:LA_2139 | -
Citrate Synthase | H2O + Acetyl-CoA + Oxaloacetate -> CoA + H+ + Citrate | cytosol | 2.3.3.1, 2.3.3.16, 2.3.3.3 | lil:LA_0671 or lil:LA_0790 | -
Aconitate Hydratase | Citrate <-> H2O + cis-Aconitate | cytosol | 4.2.1.3, 4.2.1.4 | hyf:DTO96_101282 or lil:LB_327 | -
Aconitate Hydratase, Cytoplasmic, Putative / Citrate Hydro-Lyase/Aconitase, Putative | cis-Aconitate + H2O <-> Isocitrate | cytosol | 4.2.1.3 | hyf:DTO96_101282 or lil:LB_327 | -
Isocitrate:Nadp+ Oxidoreductase | Isocitrate + NADP <-> NADPH + H+ + Oxalosuccinate | cytosol | 1.1.1.42 | lil:LA_4067 or lil:LA_4171 | -
IDH (ambiguous) | Oxalosuccinate + H+ -> CO2 + 2-Oxoglutarate | cytosol | 1.1.1.42, 4.1.1.- | lil:LA_4067 or lil:LA_4171 | -
2-Oxoglutarate Dehydrogenase E1 Component, Putative / Oxoglutarate Decarboxylase, Putative / Alpha-Ketoglutaric Dehydrogenase, Putative | 2-Oxoglutarate + TPP + H+ -> 3-Carboxy-1-hydroxypropyl-ThPP + CO2 | cytosol | 1.2.4.2 | lil:LA_1224 | -
2-oxoglutarate dehydrogenase E1 component, putative / oxoglutarate decarboxylase, putative / alpha-ketoglutaric dehydrogenase, putative | Enzyme N6-(lipoyl)lysine + 3-Carboxy-1-hydroxypropyl-ThPP <-> S-Succinyldihydrolipoamide-E + TPP | cytosol | 1.2.4.2 | lil:LA_1224 | -
2-oxoacid dehydrogenase family protein | Succinyl-CoA + Dihydrolipoamide-E <-> S-Succinyldihydrolipoamide-E + CoA | cytosol | 2.3.1.61 | lis:LIL_11146 | -
Succinate Thiokinase | ATP + CoA + Succinate <-> ADP + Phosphate + Succinyl-CoA | cytosol | 6.2.1.5 | lil:LA_1101 or lil:LA_1102 | -